Transport, periplasmatic in Escherichia coli EC4402 (part 5 of 6)
Subsystem of AGORA2 Escherichia coli EC4402, a genome-scale metabolic model of Escherichia coli EC4402, version 2.01. It holds 1139 reactions.

reaction | equation | compartment | EC | gene rule | PMID
3-(n-Morpholino)Propanesulfonic Acid diffusion extracellular to periplasm | 3-(n-Morpholino)Propanesulfonic Acid [extracellular space] <-> 3-(n-Morpholino)Propanesulfonic Acid [periplasm] | several | - | - | -
MOPS transport via ABC system, periplasmatic | ATP [cytosol] + Water [cytosol] + 3-(n-Morpholino)Propanesulfonic Acid [periplasm] -> ADP [cytosol] + proton [cytosol] + 3-(n-Morpholino)Propanesulfonic Acid [cytosol] + hydrogenphosphate [cytosol] | several | - | - | -
Menaquinone 7 secretion, periplasmatic | Menaquinone 7 [cytosol] -> Menaquinone 7 [periplasm] | several | - | - | -
Menaquinone 7 diffusion extracellular to periplasm | Menaquinone 7 [extracellular space] <-> Menaquinone 7 [periplasm] | several | - | - | -
Morphine 3-Glucuronide diffusion extracellular to periplasm | Morphine 3-Glucuronide [extracellular space] <-> Morphine 3-Glucuronide [periplasm] | several | - | - | -
Glucuronate transport in via proton symport Morphine 3-Glucuronide, periplasmatic | proton [periplasm] + Morphine 3-Glucuronide [periplasm] -> proton [cytosol] + Morphine 3-Glucuronide [cytosol] | several | - | - | -
Morphine 6-Glucuronide diffusion extracellular to periplasm | Morphine 6-Glucuronide [extracellular space] <-> Morphine 6-Glucuronide [periplasm] | several | - | - | -
Glucuronate transport in via proton symport Morphine 6-Glucuronide, periplasmatic | proton [periplasm] + Morphine 6-Glucuronide [periplasm] -> proton [cytosol] + Morphine 6-Glucuronide [cytosol] | several | - | - | -
beta-glucuronidase reaction product export Morphine, periplasmatic | Morphine [cytosol] -> Morphine [periplasm] | several | - | - | -
Morphine diffusion extracellular to periplasm | Morphine [extracellular space] <-> Morphine [periplasm] | several | - | - | -
methanesulfonate diffusion extracellular to periplasm | methanesulfonate [extracellular space] <-> methanesulfonate [periplasm] | several | - | - | -
methanesulfonate transport via ABC system (periplasm), periplasmatic | ATP [cytosol] + Water [cytosol] + methanesulfonate [periplasm] -> ADP [cytosol] + proton [cytosol] + methanesulfonate [cytosol] + hydrogenphosphate [cytosol] | several | - | - | -
Transport of Thf, Extracellular , periplasmatic | 5-Methyltetrahydrofolate [cytosol] -> 5-Methyltetrahydrofolate [periplasm] | several | - | - | -
Metronidazole Beta-D-Glucuronide diffusion extracellular to periplasm | Metronidazole Beta-D-Glucuronide [extracellular space] <-> Metronidazole Beta-D-Glucuronide [periplasm] | several | - | - | -
Glucuronate transport in via proton symport Metronidazole Beta-D-Glucuronide, periplasmatic | proton [periplasm] + Metronidazole Beta-D-Glucuronide [periplasm] -> proton [cytosol] + Metronidazole Beta-D-Glucuronide [cytosol] | several | - | - | -
beta-glucuronidase reaction product export Metronidazole, periplasmatic | Metronidazole [cytosol] -> Metronidazole [periplasm] | several | - | - | -
Metronidazole diffusion extracellular to periplasm | Metronidazole [extracellular space] <-> Metronidazole [periplasm] | several | - | - | -
Sodium diffusion extracellular to periplasm | Sodium [extracellular space] <-> Sodium [periplasm] | several | - | - | -
Nicotinic acid transport by proton symport reversible, periplasmatic | proton [cytosol] + Nicotinate [cytosol] <-> proton [periplasm] + Nicotinate [periplasm] | several | - | - | -
Nicotinate diffusion extracellular to periplasm | Nicotinate [extracellular space] <-> Nicotinate [periplasm] | several | - | - | -
Sodium Proton Antiporter (H:Na Is 1:1), periplasmatic | proton [periplasm] + Sodium [cytosol] <-> proton [cytosol] + Sodium [periplasm] | several | - | - | -
Nicotinamide transport by proton symport reversible, periplasmatic | proton [cytosol] + Nicotinamide [cytosol] <-> proton [periplasm] + Nicotinamide [periplasm] | several | - | - | -
Nicotinamide diffusion extracellular to periplasm | Nicotinamide [extracellular space] <-> Nicotinamide [periplasm] | several | - | - | -
Nitrosochloramphenicol diffusion extracellular to periplasm | Nitrosochloramphenicol [extracellular space] <-> Nitrosochloramphenicol [periplasm] | several | - | - | -
Transport of Ammonium ion, periplasmatic | Ammonium [periplasm] <-> Ammonium [cytosol] | several | - | - | -
Ammonium diffusion extracellular to periplasm | Ammonium [extracellular space] <-> Ammonium [periplasm] | several | - | - | -
NMN diffusion extracellular to periplasm | NMN [extracellular space] <-> NMN [periplasm] | several | - | - | -
NMN permease, periplasmatic | NMN [periplasm] -> NMN [cytosol] | several | - | - | -
Nitrite diffusion extracellular to periplasm | Nitrite [extracellular space] <-> Nitrite [periplasm] | several | - | - | -
nitrite transport in via proton symport, irreversible, periplasmatic | proton [periplasm] + Nitrite [periplasm] -> proton [cytosol] + Nitrite [cytosol] | several | - | - | -
nitrate transport in via nitrite antiport, periplasmatic | Nitrite [cytosol] + Nitrate [periplasm] -> Nitrite [periplasm] + Nitrate [cytosol] | several | - | - | -
Nitrate diffusion extracellular to periplasm | Nitrate [extracellular space] <-> Nitrate [periplasm] | several | - | - | -
nitrate transport via ABC system, periplasmatic | ATP [cytosol] + Water [cytosol] + Nitrate [periplasm] -> ADP [cytosol] + proton [cytosol] + Nitrate [cytosol] + hydrogenphosphate [cytosol] | several | 3.6.3.26 | - | -
nitrate transport in via proton symport, periplasmatic | proton [periplasm] + Nitrate [periplasm] -> proton [cytosol] + Nitrate [cytosol] | several | - | - | -
Nisoldipine (M5) Glucuronide diffusion extracellular to periplasm | Nisoldipine (M5) Glucuronide [extracellular space] <-> Nisoldipine (M5) Glucuronide [periplasm] | several | - | - | -
Glucuronate transport in via proton symport Nisoldipine (M5) Glucuronide, periplasmatic | proton [periplasm] + Nisoldipine (M5) Glucuronide [periplasm] -> proton [cytosol] + Nisoldipine (M5) Glucuronide [cytosol] | several | - | - | -
beta-glucuronidase reaction product export Nisoldipine (M5), periplasmatic | Nisoldipine (M5) [cytosol] -> Nisoldipine (M5) [periplasm] | several | - | - | -
Nisoldipine (M5) diffusion extracellular to periplasm | Nisoldipine (M5) [extracellular space] <-> Nisoldipine (M5) [periplasm] | several | - | - | -
Norverapamil Glucuronide diffusion extracellular to periplasm | Norverapamil Glucuronide [extracellular space] <-> Norverapamil Glucuronide [periplasm] | several | - | - | -
Glucuronate transport in via proton symport Norverapamil Glucuronide, periplasmatic | proton [periplasm] + Norverapamil Glucuronide [periplasm] -> proton [cytosol] + Norverapamil Glucuronide [cytosol] | several | - | - | -
Norverapamil diffusion extracellular to periplasm | Norverapamil [extracellular space] <-> Norverapamil [periplasm] | several | - | - | -
Nitrazepam, Benzalin, Neozepam diffusion extracellular to periplasm | Nitrazepam, Benzalin, Neozepam [extracellular space] <-> Nitrazepam, Benzalin, Neozepam [periplasm] | several | - | - | -
N-Hydroxylated Phenacetin Glucuronide diffusion extracellular to periplasm | N-Hydroxylated Phenacetin Glucuronide [extracellular space] <-> N-Hydroxylated Phenacetin Glucuronide [periplasm] | several | - | - | -
Glucuronate transport in via proton symport N-Hydroxylated Phenacetin Glucuronide, periplasmatic | N-Hydroxylated Phenacetin Glucuronide [periplasm] + proton [periplasm] -> N-Hydroxylated Phenacetin Glucuronide [cytosol] + proton [cytosol] | several | - | - | -
beta-glucuronidase reaction product export N-Hydroxylated Phenacetin, periplasmatic | N-Hydroxylated Phenacetin [cytosol] -> N-Hydroxylated Phenacetin [periplasm] | several | - | - | -
N-Hydroxylated Phenacetin diffusion extracellular to periplasm | N-Hydroxylated Phenacetin [extracellular space] <-> N-Hydroxylated Phenacetin [periplasm] | several | - | - | -
O2 transport in via diffusion, periplasmatic | O2 [periplasm] -> O2 [cytosol] | several | - | - | -
O2 diffusion extracellular to periplasm | O2 [extracellular space] <-> O2 [periplasm] | several | - | - | -
octadecanoate (n-C18:0) diffusion extracellular to periplasm | octadecanoate (n-C18:0) [extracellular space] <-> octadecanoate (n-C18:0) [periplasm] | several | - | - | -
Octadecanoate transport via proton symport, periplasmatic | proton [periplasm] + octadecanoate (n-C18:0) [periplasm] -> proton [cytosol] + octadecanoate (n-C18:0) [cytosol] | several | - | - | -
O-Desmethylepigalantamine Glucuronide diffusion extracellular to periplasm | O-Desmethylepigalantamine Glucuronide [extracellular space] <-> O-Desmethylepigalantamine Glucuronide [periplasm] | several | - | - | -
Glucuronate transport in via proton symport O-Desmethylepigalantamine Glucuronide, periplasmatic | proton [periplasm] + O-Desmethylepigalantamine Glucuronide [periplasm] -> proton [cytosol] + O-Desmethylepigalantamine Glucuronide [cytosol] | several | - | - | -
beta-glucuronidase reaction product export O-Desmethylepigalantamine, periplasmatic | O-Desmethylepigalantamine [cytosol] -> O-Desmethylepigalantamine [periplasm] | several | - | - | -
O-Desmethylepigalantamine diffusion extracellular to periplasm | O-Desmethylepigalantamine [extracellular space] <-> O-Desmethylepigalantamine [periplasm] | several | - | - | -
O-Desmethylgalantamine Glucuronide diffusion extracellular to periplasm | O-Desmethylgalantamine Glucuronide [extracellular space] <-> O-Desmethylgalantamine Glucuronide [periplasm] | several | - | - | -
Glucuronate transport in via proton symport O-Desmethylgalantamine Glucuronide, periplasmatic | proton [periplasm] + O-Desmethylgalantamine Glucuronide [periplasm] -> proton [cytosol] + O-Desmethylgalantamine Glucuronide [cytosol] | several | - | - | -
beta-glucuronidase reaction product export O-Desmethylgalantamine, periplasmatic | O-Desmethylgalantamine [cytosol] -> O-Desmethylgalantamine [periplasm] | several | - | - | -
O-Desmethylgalantamine diffusion extracellular to periplasm | O-Desmethylgalantamine [extracellular space] <-> O-Desmethylgalantamine [periplasm] | several | - | - | -
Etravarine Monohydroxylated Glucuronide (M7) diffusion extracellular to periplasm | Etravarine Monohydroxylated Glucuronide (M7) [extracellular space] <-> Etravarine Monohydroxylated Glucuronide (M7) [periplasm] | several | - | - | -
Glucuronate transport in via proton symport Etravarine Monohydroxylated Glucuronide (M7), periplasmatic | proton [periplasm] + Etravarine Monohydroxylated Glucuronide (M7) [periplasm] -> proton [cytosol] + Etravarine Monohydroxylated Glucuronide (M7) [cytosol] | several | - | - | -
beta-glucuronidase reaction product export Etravarine Monohydroxylated (M1  M2  M3), periplasmatic | Etravarine Monohydroxylated (M1, M2, M3) [cytosol] -> Etravarine Monohydroxylated (M1, M2, M3) [periplasm] | several | - | - | -
Etravarine Monohydroxylated (M1, M2, M3) diffusion extracellular to periplasm | Etravarine Monohydroxylated (M1, M2, M3) [extracellular space] <-> Etravarine Monohydroxylated (M1, M2, M3) [periplasm] | several | - | - | -
Phenobarbital O-Glucuronide diffusion extracellular to periplasm | Phenobarbital O-Glucuronide [extracellular space] <-> Phenobarbital O-Glucuronide [periplasm] | several | - | - | -
Glucuronate transport in via proton symport Phenobarbital O-Glucuronide, periplasmatic | proton [periplasm] + Phenobarbital O-Glucuronide [periplasm] -> proton [cytosol] + Phenobarbital O-Glucuronide [cytosol] | several | - | - | -
beta-glucuronidase reaction product export P-Hydroxyphenobarbital, periplasmatic | P-Hydroxyphenobarbital [cytosol] -> P-Hydroxyphenobarbital [periplasm] | several | - | - | -
P-Hydroxyphenobarbital diffusion extracellular to periplasm | P-Hydroxyphenobarbital [extracellular space] <-> P-Hydroxyphenobarbital [periplasm] | several | - | - | -
Oxalate secretion by diffusion, periplasmatic | oxalate(2-) [cytosol] -> oxalate(2-) [periplasm] | several | - | - | -
oxalate(2-) diffusion extracellular to periplasm | oxalate(2-) [extracellular space] <-> oxalate(2-) [periplasm] | several | - | - | -
phenylacetate diffusion extracellular to periplasm | phenylacetate [extracellular space] <-> phenylacetate [periplasm] | several | - | - | -
phenylacetate transport in via proton symporter, periplasmatic | proton [periplasm] + phenylacetate [periplasm] <-> proton [cytosol] + phenylacetate [cytosol] | several | - | - | -
Lead diffusion extracellular to periplasm | Lead [extracellular space] <-> Lead [periplasm] | several | - | - | -
Lead (Pb+2) ABC transporter, periplasmatic | ATP [cytosol] + Water [cytosol] + Lead [cytosol] -> ADP [cytosol] + proton [cytosol] + Lead [periplasm] + hydrogenphosphate [cytosol] | several | - | - | -
p-Cresol diffusion extracellular to periplasm | p-Cresol [extracellular space] <-> p-Cresol [periplasm] | several | - | - | -
p-cresol transport via proton symport, periplasmatic | proton [periplasm] + p-Cresol [periplasm] <-> proton [cytosol] + p-Cresol [cytosol] | several | - | - | -
Protoheme diffusion extracellular to periplasm | Protoheme [extracellular space] <-> Protoheme [periplasm] | several | - | - | -
Heme transport via ABC system, periplasmatic | ATP [cytosol] + Water [cytosol] + Protoheme [periplasm] -> ADP [cytosol] + proton [cytosol] + Protoheme [cytosol] + hydrogenphosphate [cytosol] | several | - | - | -
L-phenylalanine diffusion extracellular to periplasm | L-phenylalanine [extracellular space] <-> L-phenylalanine [periplasm] | several | - | - | -
L-phenylalanine transport via proton symport, periplasmatic | proton [periplasm] + L-phenylalanine [periplasm] -> proton [cytosol] + L-phenylalanine [cytosol] | several | - | - | -
Transport of L-Phenylalanine  via Diffusion, periplasmatic | L-phenylalanine [periplasm] <-> L-phenylalanine [cytosol] | several | - | - | -
3-(3-Hydroxyphenyl)Propionate Glucuronide diffusion extracellular to periplasm | 3-(3-Hydroxyphenyl)Propionate Glucuronide [extracellular space] <-> 3-(3-Hydroxyphenyl)Propionate Glucuronide [periplasm] | several | - | - | -
Glucuronate transport in via proton symport 3-(3-Hydroxyphenyl)Propionate Glucuronide, periplasmatic | proton [periplasm] + 3-(3-Hydroxyphenyl)Propionate Glucuronide [periplasm] -> proton [cytosol] + 3-(3-Hydroxyphenyl)Propionate Glucuronide [cytosol] | several | - | - | -
beta-glucuronidase reaction product export 3-(3-hydroxyphenyl)propionate, periplasmatic | p-hydroxyphenylpropionic acid [cytosol] -> p-hydroxyphenylpropionic acid [periplasm] | several | - | - | -
p-hydroxyphenylpropionic acid diffusion extracellular to periplasm | p-hydroxyphenylpropionic acid [extracellular space] <-> p-hydroxyphenylpropionic acid [periplasm] | several | - | - | -
Phenacetin Glucuronide diffusion extracellular to periplasm | Phenacetin Glucuronide [extracellular space] <-> Phenacetin Glucuronide [periplasm] | several | - | - | -
Glucuronate transport in via proton symport Phenacetin Glucuronide, periplasmatic | proton [periplasm] + Phenacetin Glucuronide [periplasm] -> proton [cytosol] + Phenacetin Glucuronide [cytosol] | several | - | - | -
Pimelate diffusion extracellular to periplasm | Pimelate [extracellular space] <-> Pimelate [periplasm] | several | - | - | -
pimelate transport via diffusion, reversible, periplasmatic | Pimelate [periplasm] <-> Pimelate [cytosol] | several | - | - | -
phosphate transport via ABC system, periplasmatic | ATP [cytosol] + Water [cytosol] + hydrogenphosphate [periplasm] -> ADP [cytosol] + proton [cytosol] + 2 hydrogenphosphate [cytosol] | several | - | - | -
PIt6b irreversible, periplasmatic | proton [periplasm] + hydrogenphosphate [periplasm] -> proton [cytosol] + hydrogenphosphate [cytosol] | several | - | - | -
PIt7ir, periplasmatic | 3 Sodium [periplasm] + hydrogenphosphate [periplasm] -> 3 Sodium [cytosol] + hydrogenphosphate [cytosol] | several | - | - | -
hydrogenphosphate diffusion extracellular to periplasm | hydrogenphosphate [extracellular space] <-> hydrogenphosphate [periplasm] | several | - | - | -
(R)-Pantothenate diffusion extracellular to periplasm | (R)-Pantothenate [extracellular space] <-> (R)-Pantothenate [periplasm] | several | - | - | -
Pantothenate sodium symporter, periplasmatic | Sodium [periplasm] + (R)-Pantothenate [periplasm] -> Sodium [cytosol] + (R)-Pantothenate [cytosol] | several | - | - | -
Propionate transport via proton symport reversible, periplasmatic | proton [cytosol] + Propionate [cytosol] <-> proton [periplasm] + Propionate [periplasm] | several | - | - | -
propionate diffusion extracellular to periplasm | Propionate [extracellular space] <-> Propionate [periplasm] | several | - | - | -
Diphosphate exporter, periplasmatic | Diphosphate [cytosol] -> Diphosphate [periplasm] | several | - | - | -
Diphosphate diffusion extracellular to periplasm | Diphosphate [extracellular space] <-> Diphosphate [periplasm] | several | - | - | -
Phenylpropanoate diffusion extracellular to periplasm | Phenylpropanoate [extracellular space] <-> Phenylpropanoate [periplasm] | several | - | - | -
3-phenylpropionate transport via proton symport, reversible, periplasmatic | proton [periplasm] + Phenylpropanoate [periplasm] <-> proton [cytosol] + Phenylpropanoate [cytosol] | several | - | - | -
Probenecid Acyl Beta-D-Glucuronide diffusion extracellular to periplasm | Probenecid Acyl Beta-D-Glucuronide [extracellular space] <-> Probenecid Acyl Beta-D-Glucuronide [periplasm] | several | - | - | -
Glucuronate transport in via proton symport Probenecid Acyl Beta-D-Glucuronide, periplasmatic | proton [periplasm] + Probenecid Acyl Beta-D-Glucuronide [periplasm] -> proton [cytosol] + Probenecid Acyl Beta-D-Glucuronide [cytosol] | several | - | - | -
beta-glucuronidase reaction product export Probenecid, periplasmatic | Probenecid [cytosol] -> Probenecid [periplasm] | several | - | - | -
Probenecid diffusion extracellular to periplasm | Probenecid [extracellular space] <-> Probenecid [periplasm] | several | - | - | -
Prontosil Glucuronide diffusion extracellular to periplasm | Prontosil Glucuronide [extracellular space] <-> Prontosil Glucuronide [periplasm] | several | - | - | -
Glucuronate transport in via proton symport Prontosil Glucuronide, periplasmatic | proton [periplasm] + Prontosil Glucuronide [periplasm] -> proton [cytosol] + Prontosil Glucuronide [cytosol] | several | - | - | -
beta-glucuronidase reaction product export Prontosil, periplasmatic | Prontosil [cytosol] -> Prontosil [periplasm] | several | - | - | -
Prontosil diffusion extracellular to periplasm | Prontosil [extracellular space] <-> Prontosil [periplasm] | several | - | - | -
Propranolol Glucuronide diffusion extracellular to periplasm | Propranolol Glucuronide [extracellular space] <-> Propranolol Glucuronide [periplasm] | several | - | - | -
Glucuronate transport in via proton symport Propranolol Glucuronide, periplasmatic | proton [periplasm] + Propranolol Glucuronide [periplasm] -> proton [cytosol] + Propranolol Glucuronide [cytosol] | several | - | - | -
beta-glucuronidase reaction product export Propranolol, periplasmatic | Propranolol [cytosol] -> Propranolol [periplasm] | several | - | - | -
Propranolol diffusion extracellular to periplasm | Propranolol [extracellular space] <-> Propranolol [periplasm] | several | - | - | -
L-proline diffusion extracellular to periplasm | L-proline [extracellular space] <-> L-proline [periplasm] | several | - | - | -
Transport of Proline via Pat4, periplasmatic | L-proline [periplasm] <-> L-proline [cytosol] | several | - | - | -
L-proline transport via ABC system, periplasmatic | ATP [cytosol] + Water [cytosol] + L-proline [periplasm] -> ADP [cytosol] + proton [cytosol] + hydrogenphosphate [cytosol] + L-proline [cytosol] | several | - | - | -
L proline transport in via proton symport, periplasmatic | proton [periplasm] + L-proline [periplasm] -> proton [cytosol] + L-proline [cytosol] | several | - | - | -
Na+/Proline-L Symporter, periplasmatic | Sodium [periplasm] + L-proline [periplasm] -> Sodium [cytosol] + L-proline [cytosol] | several | - | - | -
Paroxetine Mii Glucuronide diffusion extracellular to periplasm | Paroxetine Mii Glucuronide [extracellular space] <-> Paroxetine Mii Glucuronide [periplasm] | several | - | - | -
Glucuronate transport in via proton symport Paroxetine Mii Glucuronide, periplasmatic | proton [periplasm] + Paroxetine Mii Glucuronide [periplasm] -> proton [cytosol] + Paroxetine Mii Glucuronide [cytosol] | several | - | - | -
beta-glucuronidase reaction product export Paroxetine Mii, periplasmatic | Paroxetine Mii [cytosol] -> Paroxetine Mii [periplasm] | several | - | - | -
Paroxetine Mii diffusion extracellular to periplasm | Paroxetine Mii [extracellular space] <-> Paroxetine Mii [periplasm] | several | - | - | -
Paroxetine Mi Glucuronide diffusion extracellular to periplasm | Paroxetine Mi Glucuronide [extracellular space] <-> Paroxetine Mi Glucuronide [periplasm] | several | - | - | -
Glucuronate transport in via proton symport Paroxetine Mi Glucuronide, periplasmatic | proton [periplasm] + Paroxetine Mi Glucuronide [periplasm] -> proton [cytosol] + Paroxetine Mi Glucuronide [cytosol] | several | - | - | -
beta-glucuronidase reaction product export Paroxetine Mi, periplasmatic | Paroxetine Mi [cytosol] -> Paroxetine Mi [periplasm] | several | - | - | -
Paroxetine Mi diffusion extracellular to periplasm | Paroxetine Mi [extracellular space] <-> Paroxetine Mi [periplasm] | several | - | - | -
pitavastatin-glucuronide diffusion extracellular to periplasm | pitavastatin-glucuronide [extracellular space] <-> pitavastatin-glucuronide [periplasm] | several | - | - | -
Glucuronate transport in via proton symport pitavastatin-glucuronide, periplasmatic | proton [periplasm] + pitavastatin-glucuronide [periplasm] -> proton [cytosol] + pitavastatin-glucuronide [cytosol] | several | - | - | -
beta-glucuronidase reaction product export pitavastatin, periplasmatic | pitavastatin [cytosol] -> pitavastatin [periplasm] | several | - | - | -
pitavastatin diffusion extracellular to periplasm | pitavastatin [extracellular space] <-> pitavastatin [periplasm] | several | - | - | -
pravastatin glucuronide diffusion extracellular to periplasm | pravastatin glucuronide [extracellular space] <-> pravastatin glucuronide [periplasm] | several | - | - | -
Glucuronate transport in via proton symport pravastatin glucuronide, periplasmatic | proton [periplasm] + pravastatin glucuronide [periplasm] -> proton [cytosol] + pravastatin glucuronide [cytosol] | several | - | - | -
beta-glucuronidase reaction product export pravastatin, periplasmatic | pravastatin [cytosol] -> pravastatin [periplasm] | several | - | - | -
pravastatin diffusion extracellular to periplasm | pravastatin [extracellular space] <-> pravastatin [periplasm] | several | - | - | -
Pyridoxamine diffusion extracellular to periplasm | Pyridoxamine [extracellular space] <-> Pyridoxamine [periplasm] | several | - | - | -
Pyridoxamine transport via ECF transporter, periplasmatic | ATP [cytosol] + Water [cytosol] + Pyridoxamine [periplasm] -> ADP [cytosol] + proton [cytosol] + hydrogenphosphate [cytosol] + Pyridoxamine [cytosol] | several | - | - | -
Pyridoxine diffusion extracellular to periplasm | Pyridoxine [extracellular space] <-> Pyridoxine [periplasm] | several | - | - | -
Pyridoxine transport via ECF transporter, periplasmatic | ATP [cytosol] + Water [cytosol] + Pyridoxine [periplasm] -> ADP [cytosol] + proton [cytosol] + hydrogenphosphate [cytosol] + Pyridoxine [cytosol] | several | - | - | -
Pyridoxal diffusion extracellular to periplasm | Pyridoxal [extracellular space] <-> Pyridoxal [periplasm] | several | - | - | -
Pyridoxal transport via ECF transporter, periplasmatic | ATP [cytosol] + Water [cytosol] + Pyridoxal [periplasm] -> ADP [cytosol] + proton [cytosol] + hydrogenphosphate [cytosol] + Pyridoxal [cytosol] | several | - | - | -
Lactam N-Glucuronide Of R406 diffusion extracellular to periplasm | Lactam N-Glucuronide Of R406 [extracellular space] <-> Lactam N-Glucuronide Of R406 [periplasm] | several | - | - | -
Glucuronate transport in via proton symport Lactam N-Glucuronide Of R406, periplasmatic | proton [periplasm] + Lactam N-Glucuronide Of R406 [periplasm] -> proton [cytosol] + Lactam N-Glucuronide Of R406 [cytosol] | several | - | - | -
beta-glucuronidase reaction product export R406, periplasmatic | R406 [cytosol] -> R406 [periplasm] | several | - | - | -
R406 diffusion extracellular to periplasm | R406 [extracellular space] <-> R406 [periplasm] | several | - | - | -
Glucuronide R529 diffusion extracellular to periplasm | Glucuronide R529 [extracellular space] <-> Glucuronide R529 [periplasm] | several | - | - | -
Glucuronate transport in via proton symport Glucuronide R529, periplasmatic | proton [periplasm] + Glucuronide R529 [periplasm] -> proton [cytosol] + Glucuronide R529 [cytosol] | several | - | - | -
beta-glucuronidase reaction product export R529, periplasmatic | R529 [cytosol] -> R529 [periplasm] | several | - | - | -
R529 diffusion extracellular to periplasm | R529 [extracellular space] <-> R529 [periplasm] | several | - | - | -
R788 (Fostamatinib) diffusion extracellular to periplasm | R788 (Fostamatinib) [extracellular space] <-> R788 (Fostamatinib) [periplasm] | several | - | - | -
regorafenib-N-?î?Ö-glucuronide diffusion extracellular to periplasm | regorafenib-N-ß-glucuronide [extracellular space] <-> regorafenib-N-ß-glucuronide [periplasm] | several | - | - | -
Glucuronate transport in via proton symport regorafenib-glucuronide, periplasmatic | proton [periplasm] + regorafenib-N-ß-glucuronide [periplasm] -> proton [cytosol] + regorafenib-N-ß-glucuronide [cytosol] | several | - | - | -
beta-glucuronidase reaction product export regorafenib, periplasmatic | Regorafenib [cytosol] -> Regorafenib [periplasm] | several | - | - | -
Regorafenib diffusion extracellular to periplasm | Regorafenib [extracellular space] <-> Regorafenib [periplasm] | several | - | - | -
Repaglinide Acyl-Beta-D-Glucuronide diffusion extracellular to periplasm | Repaglinide Acyl-Beta-D-Glucuronide [extracellular space] <-> Repaglinide Acyl-Beta-D-Glucuronide [periplasm] | several | - | - | -
Glucuronate transport in via proton symport Repaglinide Acyl-Beta-D-Glucuronide, periplasmatic | proton [periplasm] + Repaglinide Acyl-Beta-D-Glucuronide [periplasm] -> proton [cytosol] + Repaglinide Acyl-Beta-D-Glucuronide [cytosol] | several | - | - | -
beta-glucuronidase reaction product export Repaglinide, periplasmatic | Repaglinide [cytosol] -> Repaglinide [periplasm] | several | - | - | -
Repaglinide diffusion extracellular to periplasm | Repaglinide [extracellular space] <-> Repaglinide [periplasm] | several | - | - | -
Riboflavin diffusion extracellular to periplasm | Riboflavin [extracellular space] <-> Riboflavin [periplasm] | several | - | - | -
riboflavin transport in via proton symport reversible, periplasmatic | proton [periplasm] + Riboflavin [periplasm] <-> proton [cytosol] + Riboflavin [cytosol] | several | - | - | -
D-ribose diffusion extracellular to periplasm | D-ribose [extracellular space] <-> D-ribose [periplasm] | several | - | - | -
D-ribose transport via ABC system, periplasmatic | ATP [cytosol] + Water [cytosol] + D-ribose [periplasm] -> ADP [cytosol] + proton [cytosol] + hydrogenphosphate [cytosol] + D-ribose [cytosol] | several | 3.6.3.17 | - | -
D-ribose transport out via ABC system, periplasmatic | ATP [cytosol] + Water [cytosol] + D-ribose [cytosol] -> ADP [cytosol] + proton [cytosol] + hydrogenphosphate [cytosol] + D-ribose [periplasm] | several | - | - | -
SKF 104557 Carbamyl Glucuronide diffusion extracellular to periplasm | SKF 104557 Carbamyl Glucuronide [extracellular space] <-> SKF 104557 Carbamyl Glucuronide [periplasm] | several | - | - | -
Glucuronate transport in via proton symport SKF 104557 Carbamyl Glucuronide, periplasmatic | proton [periplasm] + SKF 104557 Carbamyl Glucuronide [periplasm] -> proton [cytosol] + SKF 104557 Carbamyl Glucuronide [cytosol] | several | - | - | -
beta-glucuronidase reaction product export SKF 104557  (N-Despropyl Ropinirole), periplasmatic | SKF 104557 (N-Despropyl Ropinirole) [cytosol] -> SKF 104557 (N-Despropyl Ropinirole) [periplasm] | several | - | - | -
SKF 104557  (N-Despropyl Ropinirole) diffusion extracellular to periplasm | SKF 104557 (N-Despropyl Ropinirole) [extracellular space] <-> SKF 104557 (N-Despropyl Ropinirole) [periplasm] | several | - | - | -
SKF 96990 Glucuronide diffusion extracellular to periplasm | SKF 96990 Glucuronide [extracellular space] <-> SKF 96990 Glucuronide [periplasm] | several | - | - | -
Glucuronate transport in via proton symport SKF 96990 Glucuronide, periplasmatic | proton [periplasm] + SKF 96990 Glucuronide [periplasm] -> proton [cytosol] + SKF 96990 Glucuronide [cytosol] | several | - | - | -
beta-glucuronidase reaction product export SKF 96990, periplasmatic | SKF 96990 [cytosol] -> SKF 96990 [periplasm] | several | - | - | -
SKF 96990 diffusion extracellular to periplasm | SKF 96990 [extracellular space] <-> SKF 96990 [periplasm] | several | - | - | -
SKF 89124 Glucuronide diffusion extracellular to periplasm | SKF 89124 Glucuronide [extracellular space] <-> SKF 89124 Glucuronide [periplasm] | several | - | - | -
Glucuronate transport in via proton symport SKF 89124 Glucuronide, periplasmatic | proton [periplasm] + SKF 89124 Glucuronide [periplasm] -> proton [cytosol] + SKF 89124 Glucuronide [cytosol] | several | - | - | -
beta-glucuronidase reaction product export Hydroxy Ropinirole, periplasmatic | Hydroxy Ropinirole [cytosol] -> Hydroxy Ropinirole [periplasm] | several | - | - | -
Hydroxy Ropinirole diffusion extracellular to periplasm | Hydroxy Ropinirole [extracellular space] <-> Hydroxy Ropinirole [periplasm] | several | - | - | -
rosuvastatin-glucuronide diffusion extracellular to periplasm | rosuvastatin-glucuronide [extracellular space] <-> rosuvastatin-glucuronide [periplasm] | several | - | - | -
Glucuronate transport in via proton symport rosuvastatin-glucuronide, periplasmatic | proton [periplasm] + rosuvastatin-glucuronide [periplasm] -> proton [cytosol] + rosuvastatin-glucuronide [cytosol] | several | - | - | -
beta-glucuronidase reaction product export rosuvastatin, periplasmatic | rosuvastatin [cytosol] -> rosuvastatin [periplasm] | several | - | - | -
rosuvastatin diffusion extracellular to periplasm | rosuvastatin [extracellular space] <-> rosuvastatin [periplasm] | several | - | - | -
R-6-Hydroxywarfarin Glucuronate diffusion extracellular to periplasm | R-6-Hydroxywarfarin Glucuronate [extracellular space] <-> R-6-Hydroxywarfarin Glucuronate [periplasm] | several | - | - | -
Glucuronate transport in via proton symport R-6-Hydroxywarfarin Glucuronate, periplasmatic | R-6-Hydroxywarfarin Glucuronate [periplasm] + proton [periplasm] -> R-6-Hydroxywarfarin Glucuronate [cytosol] + proton [cytosol] | several | - | - | -
beta-glucuronidase reaction product export R-6-Hydroxywarfarin, periplasmatic | R-6-Hydroxywarfarin [cytosol] -> R-6-Hydroxywarfarin [periplasm] | several | - | - | -
R-6-Hydroxywarfarin diffusion extracellular to periplasm | R-6-Hydroxywarfarin [extracellular space] <-> R-6-Hydroxywarfarin [periplasm] | several | - | - | -
R-7-Hydroxy Warfarin Glucuronate diffusion extracellular to periplasm | R-7-Hydroxy Warfarin Glucuronate [extracellular space] <-> R-7-Hydroxy Warfarin Glucuronate [periplasm] | several | - | - | -
Glucuronate transport in via proton symport R-7-Hydroxy Warfarin Glucuronate, periplasmatic | R-7-Hydroxy Warfarin Glucuronate [periplasm] + proton [periplasm] -> R-7-Hydroxy Warfarin Glucuronate [cytosol] + proton [cytosol] | several | - | - | -
beta-glucuronidase reaction product export R-7-Hydroxywarfarin, periplasmatic | R-7-Hydroxywarfarin [cytosol] -> R-7-Hydroxywarfarin [periplasm] | several | - | - | -
R-7-Hydroxywarfarin diffusion extracellular to periplasm | R-7-Hydroxywarfarin [extracellular space] <-> R-7-Hydroxywarfarin [periplasm] | several | - | - | -
R-8-Hydroxywarfarin Glucuronate diffusion extracellular to periplasm | R-8-Hydroxywarfarin Glucuronate [extracellular space] <-> R-8-Hydroxywarfarin Glucuronate [periplasm] | several | - | - | -
Glucuronate transport in via proton symport R-8-Hydroxywarfarin Glucuronate, periplasmatic | R-8-Hydroxywarfarin Glucuronate [periplasm] + proton [periplasm] -> R-8-Hydroxywarfarin Glucuronate [cytosol] + proton [cytosol] | several | - | - | -
beta-glucuronidase reaction product export R-8-Hydroxywarfarin, periplasmatic | R-8-Hydroxywarfarin [cytosol] -> R-8-Hydroxywarfarin [periplasm] | several | - | - | -
R-8-Hydroxywarfarin diffusion extracellular to periplasm | R-8-Hydroxywarfarin [extracellular space] <-> R-8-Hydroxywarfarin [periplasm] | several | - | - | -
Salicin diffusion extracellular to periplasm | Salicin [extracellular space] <-> Salicin [periplasm] | several | - | - | -
salicin transport via PEP:Pyr PTS, periplasmatic | Phosphoenolpyruvate [cytosol] + Salicin [periplasm] -> Pyruvate [cytosol] + Salicin 6-phosphate [cytosol] | several | - | - | -
D-glucitol diffusion extracellular to periplasm | D-glucitol [extracellular space] <-> D-glucitol [periplasm] | several | - | - | -
D sorbitol transport via PEPPyr PTS, periplasmatic | Phosphoenolpyruvate [cytosol] + D-glucitol [periplasm] -> Pyruvate [cytosol] + D-Sorbitol 6-phosphate [cytosol] | several | - | - | -
beta-glucuronidase reaction product export Sb-611855 (Intermediate Of M3), periplasmatic | Sb-611855 (Intermediate Of M3) [cytosol] -> Sb-611855 (Intermediate Of M3) [periplasm] | several | - | - | -
Sb-611855 (Intermediate Of M3) diffusion extracellular to periplasm | Sb-611855 (Intermediate Of M3) [extracellular space] <-> Sb-611855 (Intermediate Of M3) [periplasm] | several | - | - | -
beta-glucuronidase reaction product export Sb_Y (Intermediate Of M4), periplasmatic | Sb_Y (Intermediate Of M4) [cytosol] -> Sb_Y (Intermediate Of M4) [periplasm] | several | - | - | -
Sb_Y (Intermediate Of M4) diffusion extracellular to periplasm | Sb_Y (Intermediate Of M4) [extracellular space] <-> Sb_Y (Intermediate Of M4) [periplasm] | several | - | - | -
SCH 488128 diffusion extracellular to periplasm | SCH 488128 [extracellular space] <-> SCH 488128 [periplasm] | several | - | - | -
Glucuronate transport in via proton symport SCH 488128, periplasmatic | proton [periplasm] + SCH 488128 [periplasm] -> proton [cytosol] + SCH 488128 [cytosol] | several | - | - | -
SCH 57871 Glucuronide diffusion extracellular to periplasm | SCH 57871 Glucuronide [extracellular space] <-> SCH 57871 Glucuronide [periplasm] | several | - | - | -